Galagan2015 (erolkavvas/iEK1011_materials): Phenylalanine, tyrosine, and tryptophan metabolism
Organism: Mycobacterium tuberculosis H37Rv
16 reactions and 13 genes.

reaction | equation | compartment | EC | gene rule | PMID
anthranilate synthase trpE, trpG | GLN + CHOR → GLU + PYR + AN | cytoplasm | - | trpE [Rv1609] | -
anthranilate phosphoribosyltransferase trpD | PRPP + AN → PPi + NPRAN | cytoplasm | - | trpD [Rv2192c] | -
phosphoribosylanthranilate isomerase | NPRAN → CPAD5P | cytoplasm | - | hisA [Rv1603] | -
indole-3-glycerol-phosphate synthase trpC | CPAD5P → IGP + CO2 | cytoplasm | - | trpC [Rv1611] | -
tryptophan synthase trpA, trpB | IGP + SER → G3P + TRP | cytoplasm | - | trpA [Rv1613] and trpB [Rv1612] | -
L-Tyrosine:2-oxoglutarate aminotransferase | AKG + TYR ⇌ GLU + 4HPP | cytoplasm | - | aspB [Rv3565] or aspC [Rv0337c] | -
4-hydroxyphenylpyruvate dioxygenase | O2 + 4HPP → HOMOGEN + CO2 | cytoplasm | - | MT1364 | -
homogentisate 1,2-dioxygenase | HOMOGEN + O2 → MACAC | cytoplasm | - | - | -
maleylacetoacetate isomerase | MACAC ⇌ FUACAC | cytoplasm | - | - | -
fumarylacetoacetase | FUACAC → ACTAC + FUM | cytoplasm | - | - | -
aspartate transaminase aspB | GLU + 4HPP ⇌ AKG + TYR | cytoplasm | - | aspB [Rv3565] or aspC [Rv0337c] | -
L-Phenylalanine:2-oxoglutarate aminotransferase | AKG + PHE ⇌ GLU + PHPYR | cytoplasm | - | aspB [Rv3565] or aspC [Rv0337c] | -
aspartate transaminase | GLU + PHPYR ⇌ AKG + PHE | cytoplasm | - | aspB [Rv3565] or aspC [Rv0337c] | -
chorismate mutase | CHOR ⇌ PHEN | cytoplasm | - | Rv1885c or Rv0948c | -
prephenate dehydratase | PHEN → CO2 + PHPYR | cytoplasm | - | pheA [Rv3838c] | -
prephenate dehydrogenase tyrA | PHEN + NAD → NADH + CO2 + 4HPP | cytoplasm | - | tyrA [Rv3754] | -